Fatty acid activation (endoplasmic reticular) in an organism or community that the file does not name
Subsystem of modelColonErrors (franciscozorrilla/Chalmers-iGEM2018), a genome-scale metabolic model of an organism or community that the file does not name. It holds 55 reactions.

1. Long-Chain-Fatty-Acid Coenzyme A Ligase (HMR_2942), EC 6.2.1.3
   AMP + lauroyl-CoA + PPi <=> ATP + CoA + lauric acid  (endoplasmic reticulum)

2. Long-Chain-Fatty-Acid Coenzyme A Ligase (HMR_2943), EC 6.2.1.3
   AMP + PPi + tridecanoyl-CoA <=> ATP + CoA + tridecylic acid  (endoplasmic reticulum)

3. Long-Chain-Fatty-Acid Coenzyme A Ligase (HMR_2944), EC 6.2.1.3
   AMP + myristoyl-CoA + PPi <=> ATP + CoA + myristic acid  (endoplasmic reticulum)

4. Long-Chain-Fatty-Acid Coenzyme A Ligase (HMR_2945), EC 6.2.1.3
   5-tetradecenoyl-CoA + AMP + PPi <=> ATP + CoA + physeteric acid  (endoplasmic reticulum)

5. Long-Chain-Fatty-Acid Coenzyme A Ligase (HMR_2946), EC 6.2.1.3
   (9E)-tetradecenoic acid + ATP + CoA <=> (9E)-tetradecenoyl-CoA + AMP + PPi  (endoplasmic reticulum)

6. Long-Chain-Fatty-Acid Coenzyme A Ligase (HMR_2947), EC 6.2.1.3
   (7Z)-tetradecenoic acid + ATP + CoA <=> (7Z)-tetradecenoyl-CoA + AMP + PPi  (endoplasmic reticulum)

7. Long-Chain-Fatty-Acid Coenzyme A Ligase (HMR_2948), EC 6.2.1.3
   AMP + pentadecanoyl-CoA + PPi <=> ATP + CoA + pentadecylic acid  (endoplasmic reticulum)

8. HMR_2949, EC 6.2.1.3
   AMP + palmitoyl-CoA + PPi <=> ATP + CoA + palmitate  (endoplasmic reticulum)

9. Long-Chain-Fatty-Acid Coenzyme A Ligase (HMR_2951), EC 6.2.1.3
   7-hexadecenoyl-CoA + AMP + PPi <=> 7-palmitoleic acid + ATP + CoA  (endoplasmic reticulum)

10. HMR_2952, EC 6.2.1.3
   AMP + palmitoleoyl-CoA + PPi <=> ATP + CoA + palmitolate  (endoplasmic reticulum)

11. Long-Chain-Fatty-Acid Coenzyme A Ligase (HMR_2954), EC 6.2.1.3
   AMP + heptadecanoyl-CoA + PPi <=> ATP + CoA + margaric acid  (endoplasmic reticulum)

12. Long-Chain-Fatty-Acid Coenzyme A Ligase (HMR_2955), EC 6.2.1.3
   (10Z)-heptadecenoic acid + ATP + CoA <=> (10Z)-heptadecenoyl-CoA + AMP + PPi  (endoplasmic reticulum)

13. Long-Chain-Fatty-Acid Coenzyme A Ligase (HMR_2956), EC 6.2.1.3
   9-heptadecenoyl-CoA + AMP + PPi <=> 9-heptadecylenic acid + ATP + CoA  (endoplasmic reticulum)

14. Long-Chain-Fatty-Acid Coenzyme A Ligase (HMR_2957), EC 6.2.1.3
   AMP + PPi + stearoyl-CoA <=> ATP + CoA + stearate  (endoplasmic reticulum)

15. HMR_2959, EC 6.2.1.3
   ATP + CoA + oleate => AMP + oleoyl-CoA + PPi  (endoplasmic reticulum)

16. Long-Chain-Fatty-Acid Coenzyme A Ligase (HMR_2961), EC 6.2.1.3
   (9E)-octadecenoyl-CoA + AMP + PPi <=> ATP + CoA + elaidate  (endoplasmic reticulum)

17. Long-Chain-Fatty-Acid Coenzyme A Ligase (HMR_2962), EC 6.2.1.3
   (13Z)-octadecenoic acid + ATP + CoA <=> (13Z)-octadecenoyl-CoA + AMP + PPi  (endoplasmic reticulum)

18. Long-Chain-Fatty-Acid Coenzyme A Ligase (HMR_2963), EC 6.2.1.3
   AMP + cis-vaccenoyl-CoA + PPi <=> ATP + cis-vaccenic acid + CoA  (endoplasmic reticulum)

19. Long-Chain-Fatty-Acid Coenzyme A Ligase (HMR_2964), EC 6.2.1.3
   (6Z,9Z)-octadecadienoic acid + ATP + CoA <=> (6Z,9Z)-octadecadienoyl-CoA + AMP + PPi  (endoplasmic reticulum)

20. Long-Chain-Fatty-Acid Coenzyme A Ligase (HMR_2965), EC 6.2.1.3
   AMP + nonadecanoyl-CoA + PPi <=> ATP + CoA + nonadecylic acid  (endoplasmic reticulum)

21. Long-Chain-Fatty-Acid Coenzyme A Ligase (HMR_2966), EC 6.2.1.3
   AMP + eicosanoyl-CoA + PPi <=> ATP + CoA + eicosanoate  (endoplasmic reticulum)

22. Long-Chain-Fatty-Acid Coenzyme A Ligase (HMR_2967), EC 6.2.1.3
   (11Z)-eicosenoyl-CoA + AMP + PPi <=> ATP + cis-gondoic acid + CoA  (endoplasmic reticulum)

23. Long-Chain-Fatty-Acid Coenzyme A Ligase (HMR_2968), EC 6.2.1.3
   (13Z)-eicosenoic acid + ATP + CoA <=> (13Z)-eicosenoyl-CoA + AMP + PPi  (endoplasmic reticulum)

24. Long-Chain-Fatty-Acid Coenzyme A Ligase (HMR_2969), EC 6.2.1.3
   9-eicosenoic acid + ATP + CoA <=> 9-eicosenoyl-CoA + AMP + PPi  (endoplasmic reticulum)

25. Long-Chain-Fatty-Acid Coenzyme A Ligase (HMR_2970), EC 6.2.1.3
   (8Z,11Z)-eicosadienoyl-CoA + AMP + PPi <=> 8,11-eicosadienoic acid + ATP + CoA  (endoplasmic reticulum)

26. Long-Chain-Fatty-Acid Coenzyme A Ligase (HMR_2971), EC 6.2.1.3
   (5Z,8Z,11Z)-eicosatrienoyl-CoA + AMP + PPi <=> ATP + CoA + mead acid  (endoplasmic reticulum)

27. Long-Chain-Fatty-Acid Coenzyme A Ligase (HMR_2972), EC 6.2.1.3
   AMP + heneicosanoyl-CoA + PPi <=> ATP + CoA + henicosanoic acid  (endoplasmic reticulum)

28. Long-Chain-Fatty-Acid Coenzyme A Ligase (HMR_2973), EC 6.2.1.3
   AMP + docosanoyl-CoA + PPi <=> ATP + behenic acid + CoA  (endoplasmic reticulum)

29. Long-Chain-Fatty-Acid Coenzyme A Ligase (HMR_2974), EC 6.2.1.3
   (13Z)-docosenoyl-CoA + AMP + PPi <=> ATP + cis-erucic acid + CoA  (endoplasmic reticulum)

30. Long-Chain-Fatty-Acid Coenzyme A Ligase (HMR_2975), EC 6.2.1.3
   (11Z)-docosenoyl-CoA + AMP + PPi <=> ATP + cis-cetoleic acid + CoA  (endoplasmic reticulum)

31. Long-Chain-Fatty-Acid Coenzyme A Ligase (HMR_2976), EC 6.2.1.3
   AMP + PPi + tricosanoyl-CoA <=> ATP + CoA + tricosanoic acid  (endoplasmic reticulum)

32. Long-Chain-Fatty-Acid Coenzyme A Ligase (HMR_2977), EC 6.2.1.3
   AMP + PPi + tetracosanoyl-CoA <=> ATP + CoA + lignocerate  (endoplasmic reticulum)

33. Long-Chain-Fatty-Acid Coenzyme A Ligase (HMR_2978), EC 6.2.1.3
   (15Z)-tetracosenoyl-CoA + AMP + PPi <=> ATP + CoA + nervonic acid  (endoplasmic reticulum)

34. Long-Chain-Fatty-Acid Coenzyme A Ligase (HMR_2979), EC 6.2.1.3
   AMP + hexacosanoyl-CoA + PPi <=> ATP + cerotic acid + CoA  (endoplasmic reticulum)

35. Long-Chain-Fatty-Acid Coenzyme A Ligase (HMR_2980), EC 6.2.1.3
   AMP + hexacosenoyl-CoA + PPi <=> ATP + CoA + ximenic acid  (endoplasmic reticulum)

36. HMR_2981, EC 6.2.1.3
   AMP + linolenoyl-CoA + PPi <=> ATP + CoA + linolenate  (endoplasmic reticulum)

37. Long-Chain-Fatty-Acid Coenzyme A Ligase (HMR_2982), EC 6.2.1.3
   (6Z,9Z,12Z,15Z)-octadecatetraenoyl-CoA + AMP + PPi <=> ATP + CoA + stearidonic acid  (endoplasmic reticulum)

38. Long-Chain-Fatty-Acid Coenzyme A Ligase (HMR_2983), EC 6.2.1.3
   (8Z,11Z,14Z,17Z)-eicosatetraenoyl-CoA + AMP + PPi <=> ATP + CoA + omega-3-arachidonic acid  (endoplasmic reticulum)

39. HMR_2984, EC 6.2.1.3
   (5Z,8Z,11Z,14Z,17Z)-eicosapentaenoyl-CoA + AMP + PPi <=> ATP + CoA + EPA  (endoplasmic reticulum)

40. Long-Chain-Fatty-Acid Coenzyme A Ligase (HMR_2985), EC 6.2.1.3
   (7Z,10Z,13Z,16Z,19Z)-docosapentaenoyl-CoA + AMP + PPi <=> ATP + CoA + DPA  (endoplasmic reticulum)

41. Long-Chain-Fatty-Acid Coenzyme A Ligase (HMR_2986), EC 6.2.1.3
   (9Z,12Z,15Z,18Z,21Z)-TPA + ATP + CoA <=> (9Z,12Z,15Z,18Z,21Z)-tetracosapentaenoyl-CoA + AMP + PPi  (endoplasmic reticulum)

42. HMR_2987, EC 6.2.1.3
   (6Z,9Z,12Z,15Z,18Z,21Z)-THA + ATP + CoA <=> (6Z,9Z,12Z,15Z,18Z,21Z)-tetracosahexaenoyl-CoA + AMP + PPi  (endoplasmic reticulum)

43. Long-Chain-Fatty-Acid Coenzyme A Ligase (HMR_2988), EC 6.2.1.3
   (4Z,7Z,10Z,13Z,16Z,19Z)-docosahexaenoyl-CoA + AMP + PPi <=> ATP + CoA + DHA  (endoplasmic reticulum)

44. Long-Chain-Fatty-Acid Coenzyme A Ligase (HMR_2989), EC 6.2.1.3
   (11Z,14Z,17Z)-eicosatrienoic acid + ATP + CoA <=> (11Z,14Z,17Z)-eicosatrienoyl-CoA + AMP + PPi  (endoplasmic reticulum)

45. Long-Chain-Fatty-Acid Coenzyme A Ligase (HMR_2990), EC 6.2.1.3
   13,16,19-docosatrienoic acid + ATP + CoA <=> 13,16,19-docosatrienoyl-CoA + AMP + PPi  (endoplasmic reticulum)

46. HMR_2991, EC 6.2.1.3
   AMP + linoleoyl-CoA + PPi <=> ATP + CoA + linoleate  (endoplasmic reticulum)

47. HMR_2992, EC 6.2.1.3
   AMP + gamma-linolenoyl-CoA + PPi <=> ATP + CoA + gamma-linolenate  (endoplasmic reticulum)

48. Long-Chain-Fatty-Acid Coenzyme A Ligase (HMR_2994), EC 6.2.1.3
   AMP + dihomo-gamma-linolenoyl-CoA + PPi <=> ATP + CoA + dihomo-gamma-linolenate  (endoplasmic reticulum)

49. HMR_2996, EC 6.2.1.3
   AMP + arachidonyl-CoA + PPi <=> arachidonate + ATP + CoA  (endoplasmic reticulum)

50. Long-Chain-Fatty-Acid Coenzyme A Ligase (HMR_2998), EC 6.2.1.3
   (7Z,10Z,13Z,16Z)-docosatetraenoyl-CoA + AMP + PPi <=> adrenic acid + ATP + CoA  (endoplasmic reticulum)

51. Long-Chain-Fatty-Acid Coenzyme A Ligase (HMR_2999), EC 6.2.1.3
   (9Z,12Z,15Z,18Z)-TTA + ATP + CoA <=> (9Z,12Z,15Z,18Z)-tetracosatetraenoyl-CoA + AMP + PPi  (endoplasmic reticulum)

52. HMR_3000, EC 6.2.1.3
   (6Z,9Z,12Z,15Z,18Z)-TPA + ATP + CoA <=> (6Z,9Z,12Z,15Z,18Z)-tetracosapentaenoyl-CoA + AMP + PPi  (endoplasmic reticulum)

53. Long-Chain-Fatty-Acid Coenzyme A Ligase (HMR_3001), EC 6.2.1.3
   (4Z,7Z,10Z,13Z,16Z)-DPA + ATP + CoA <=> (4Z,7Z,10Z,13Z,16Z)-docosapentaenoyl-CoA + AMP + PPi  (endoplasmic reticulum)

54. Long-Chain-Fatty-Acid Coenzyme A Ligase (HMR_3002), EC 6.2.1.3
   (11Z,14Z)-eicosadienoic acid + ATP + CoA <=> (11Z,14Z)-eicosadienoyl-CoA + AMP + PPi  (endoplasmic reticulum)

55. Long-Chain-Fatty-Acid Coenzyme A Ligase (HMR_3003), EC 6.2.1.3
   (13Z,16Z)-docosadienoic acid + ATP + CoA <=> (13Z,16Z)-docosadienoyl-CoA + AMP + PPi  (endoplasmic reticulum)